Glycolysis / Gluconeogenesis in Lactiplantibacillus plantarum WCFS1
Subsystem of model_lpl_bit (BioSystemsUM/merlinv4_paper), a genome-scale metabolic model of Lactiplantibacillus plantarum WCFS1. It holds 15 reactions and 41 genes.
The model file names no subsystems; reactions are grouped by the subsystem or pathway that their identifiers have in BiGG, VMH, KEGG or MetaCyc, so a group may be only a fragment of its pathway.

reaction | equation | compartment | EC | gene rule | PMID
HEX1: atp_c + glc__D_c → adp_c + g6p_c + h_c | D-Glucose + ATP => D-Glucose 6-phosphate + H+ + ADP | cytosol | 2.7.1.2, 2.7.1.1 | lp_0184 or lp_1573 or lp_3567 or lp_0441 | -
PGI: g6p_c ⇌ f6p_c | D-Glucose 6-phosphate <=> D-Fructose 6-phosphate | cytosol | 5.3.1.9 | lp_2502 | -
PFK: atp_c + f6p_c → adp_c + fdp_c + h_c | D-Fructose 6-phosphate + ATP => H+ + D-Fructose 1,6-bisphosphate + ADP | cytosol | 2.7.1.11 | lp_1898 | -
FBA: fdp_c ⇌ dhap_c + g3p_c | D-Fructose 1,6-bisphosphate <=> Glyceraldehyde 3-phosphate + Dihydroxyacetone phosphate | cytosol | 4.1.2.13 | lp_0330 | -
TPI: dhap_c ⇌ g3p_c | Dihydroxyacetone phosphate <=> Glyceraldehyde 3-phosphate | cytosol | 5.3.1.1 | lp_0791 | -
GAPD: g3p_c + nad_c + pi_c ⇌ 13dpg_c + h_c + nadh_c | Nicotinamide adenine dinucleotide + Glyceraldehyde 3-phosphate + Phosphate <=> H+ + 3-Phospho-D-glyceroyl phosphate + Nicotinamide adenine dinucleotide - reduced | cytosol | 1.2.1.59, 1.2.1.12 | lp_0789 | -
PGK: 3pg_c + atp_c ⇌ 13dpg_c + adp_c | 3-Phospho-D-glycerate + ATP <=> 3-Phospho-D-glyceroyl phosphate + ADP | cytosol | 2.7.2.3 | lp_0790 | -
LDH_L: lac__L_c + nad_c ⇌ h_c + nadh_c + pyr_c | Nicotinamide adenine dinucleotide + L-Lactate <=> H+ + Pyruvate + Nicotinamide adenine dinucleotide - reduced | cytosol | 1.1.1.27 | lp_2349 or lp_0537 or lp_0350 or lp_1245 or lp_1101 | -
PDH: coa_c + nad_c + pyr_c → accoa_c + co2_c + nadh_c | Coenzyme A + Nicotinamide adenine dinucleotide + Pyruvate => Nicotinamide adenine dinucleotide - reduced + CO2 + Acetyl-CoA | cytosol | 1.2.4.1, 1.2.1.51, 1.8.1.4, 2.3.1.12 | lp_0369 and lp_1822 and lp_2152 and lp_2151 and lp_2154 and lp_2153 and lp_3267 and lp_1253 | -
PGM: 2pg_c ⇌ 3pg_c | D-Glycerate 2-phosphate <=> 3-Phospho-D-glycerate | cytosol | 5.4.2.1, 5.4.2.12, 5.4.2.11 | lp_3170 or lp_2868 or lp_2170 or lp_0901 or lp_0900 or lp_0971 or lp_1785 or lp_2785 or lp_0597 | -
ENO: 2pg_c ⇌ h2o_c + pep_c | D-Glycerate 2-phosphate <=> H2O + Phosphoenolpyruvate | cytosol | 4.2.1.11 | lp_1920 or lp_0792 | -
PYK: adp_c + h_c + pep_c → atp_c + pyr_c | H+ + Phosphoenolpyruvate + ADP => Pyruvate + ATP | cytosol | 2.7.1.40 | lp_1897 | -
GLGC: atp_c + g1p_c + h_c → adpglc_c + ppi_c | H+ + ATP + D-Glucose 1-phosphate => Diphosphate + ADPglucose | cytosol | 2.7.7.27 | lp_0022 and lp_0021 | -
GLCS1: adpglc_c → adp_c + glycogen_c + h_c | ADPglucose => Glycogen + H+ + ADP | cytosol | 2.4.1.21 | lp_0020 and lp_0023 | -
GLCP: glycogen_c + pi_c → g1p_c | Glycogen + Phosphate => D-Glucose 1-phosphate | cytosol | - | lp_0024 and lp_0025 | -